Arginine and proline metabolism in Lactobacillus pontis DSM 8475
Subsystem of EMBL GEMs Lactobacillus pontis DSM 8475, a genome-scale metabolic model of Lactobacillus pontis DSM 8475. It holds 11 reactions and 9 genes.
The model file names no subsystems; reactions are grouped by the subsystem or pathway that their identifiers have in BiGG, VMH, KEGG or MetaCyc, so a group may be only a fragment of its pathway.

1. 4-aminobutyrate transaminase, EC 2.6.1.19
   4-Aminobutanoate + 2-Oxoglutarate → L-Glutamate + Succinic semialdehyde  (cytosol)
   Genes: WP_057806526.1

2. Glutamate 5-kinase, EC 2.7.2.11
   ATP + L-Glutamate → ADP + L-Glutamate 5-phosphate  (cytosol)
   Genes: proB [WP_057807396_1]

3. Glutamate-5-semialdehyde dehydrogenase, EC 1.2.1.41
   L-Glutamate 5-phosphate + H+ + NADPH → L-Glutamate 5-semialdehyde + NADP+ + Phosphate  (cytosol)
   Genes: LP475_RS01950 [WP_057807398_1]

4. L-glutamate 5-semialdehyde dehydratase (spontaneous)
   L-Glutamate 5-semialdehyde → 1-Pyrroline-5-carboxylate + H+ + H2O  (cytosol)
   Genes: none (spontaneous)

5. Pyrroline-5-carboxylate reductase, EC 1.5.1.2
   1-Pyrroline-5-carboxylate + 2 H+ + NADPH → NADP+ + L-Proline  (cytosol)
   Genes: proC [WP_057807400_1]

6. Succinate-semialdehyde dehydrogenase (NAD), EC 1.2.1.24
   H2O + NAD+ + Succinic semialdehyde → 2 H+ + NADH + Succinate  (cytosol)
   Genes: LP475_RS00905 [WP_057805888_1]

7. Succinate-semialdehyde dehydrogenase (NADP), EC 1.2.1.79
   H2O + NADP+ + Succinic semialdehyde → 2 H+ + NADPH + Succinate  (cytosol)
   Genes: LP475_RS00905 [WP_057805888_1]

8. Carbamoyl-phosphate synthase (glutamine-hydrolysing), EC 6.3.5.5
   2 ATP + L-Glutamine + H2O + Bicarbonate → 2 ADP + Carbamoyl phosphate + L-Glutamate + 2 H+ + Phosphate  (cytosol)
   Genes: LP475_RS04775 [WP_057807674_1] and LP475_RS04770 [WP_057807676_1]

9. Ornithine carbamoyltransferase, EC 2.1.3.3
   Carbamoyl phosphate + Ornithine ⇌ L-Citrulline + H+ + Phosphate  (cytosol)
   Genes: argF [WP_057807193_1]

10. Argininosuccinate synthase, EC 6.3.4.5
   L-Aspartate + ATP + L-Citrulline → AMP + N(omega)-(L-Arginino)succinate + H+ + Diphosphate  (cytosol)

11. Argininosuccinate lyase, EC 4.3.2.1
   N(omega)-(L-Arginino)succinate ⇌ L-Arginine + Fumarate  (cytosol)
   Genes: WP_083479935.1